Cholesterol degradation in an organism or community that the file does not name
Subsystem of 997_or_mb1_mdr_rdr_dp_mb2_lib_bz_fix (JorgeAEP/JorgeEspejel_MasterThesis), a genome-scale metabolic model of an organism or community that the file does not name. It holds 30 reactions and 6 genes.
The model file names no subsystems; reactions are grouped by the subsystem or pathway that their identifiers have in BiGG, VMH, KEGG or MetaCyc, so a group may be only a fragment of its pathway.

1. MNXR6103
   Chsterol c + O2 → Cholest-4-en-3-one + Hydrogen peroxide  (cytosol)
   Genes: HOBPFJ_03464

2. MNXR19061
   H+ + NADH + O2 + Cholest-4-en-3-one → H2O + NAD+ + 26-Hydroxycholest-4-en-3-one  (cytosol)
   Genes: HOBPFJ_01115

3. CYP2
   26-Hydroxycholest-4-en-3-one + NAD+ → H+ + NADH + 26-Oxocholest-4-en-3-one  (cytosol)
   Genes: HOBPFJ_01115

4. CYP3
   H+ + NADH + O2 + 26-Oxocholest-4-en-3-one → 26-Carboxycholest-4-en-3-one + H2O + NAD+  (cytosol)
   Genes: HOBPFJ_01115

5. MNXR86378
   ATP + 26-Carboxycholest-4-en-3-one + CoA + 3 H+ → ADP + CoA-cholest-4-en-3-one C8 side chain + Phosphate  (cytosol)

6. MNXR87732
   FAD + CoA-cholest-4-en-3-one C8 side chain → FADH2 + CoA-24-ene-cholest-4-en-3-one C8 side chain  (cytosol)

7. ECHA191
   CoA-24-ene-cholest-4-en-3-one C8 side chain + H2O ⇌ CoA-24-hydroxy-cholest-4-en-3-one C8 side chain  (cytosol)

8. FADB2
   CoA-24-hydroxy-cholest-4-en-3-one C8 side chain + NAD+ → H+ + NADH + CoA-24-one-cholest-4-en-3-one C8 side chain  (cytosol)

9. MNXR76950
   CoA + CoA-24-one-cholest-4-en-3-one C8 side chain → CoA-cholest-4-en-3-one C5 side chain + Propanoyl-CoA  (cytosol)

10. MNXR87732
   FAD + CoA-cholest-4-en-3-one C5 side chain → FADH2 + CoA-22-ene-cholest-4-en-3-one C5 side chain  (cytosol)

11. ECHA192
   CoA-22-ene-cholest-4-en-3-one C5 side chain + H2O ⇌ CoA-22-hydroxy-cholest-4-en-3-one C5 side chain  (cytosol)

12. FADB3
   CoA-22-hydroxy-cholest-4-en-3-one C5 side chain + NAD+ → H+ + NADH + CoA-22-one-cholest-4-en-3-one C5 side chain  (cytosol)

13. MNXR22325
   CoA + CoA-22-one-cholest-4-en-3-one C5 side chain → Acetyl-CoA + CoA-cholest-4-en-3-one C3 side chain  (cytosol)

14. MNXR87738
   FAD + CoA-cholest-4-en-3-one C3 side chain → FADH2 + CoA-20-ene-cholest-4-en-3-one C5 side chain  (cytosol)

15. ECHA193
   CoA-20-ene-cholest-4-en-3-one C5 side chain + H2O ⇌ CoA-20-hydroxy-cholest-4-en-3-one C5 side chain  (cytosol)

16. MNXR76960
   CoA-20-hydroxy-cholest-4-en-3-one C5 side chain → Androst-4-ene-3,17-dione + 4 H+ + Propanoyl-CoA  (cytosol)

17. MNXR85993
   Androst-4-ene-3,17-dione + NAD+ → Androsta-1,4-diene-3,17-dione + H+ + NADH  (cytosol)

18. R09860
   Androsta-1,4-diene-3,17-dione + H+ + NADH + O2 → 9alpha-Hydroxyandrosta-1,4-diene-3,17-dione + H2O + NAD+  (cytosol)

19. MNXR19078
   9alpha-Hydroxyandrosta-1,4-diene-3,17-dione → Secophenol  (cytosol)

20. MNXR75761
   Reduced FMN + O2 + Secophenol → FMN + H2O + 3,4-Dihydroxy-9,10-secoandrosta-1,3,5(10)-triene-9,17-dione  (cytosol)
   Genes: HOBPFJ_01101

21. R04597
   3,4-Dihydroxy-9,10-secoandrosta-1,3,5(10)-triene-9,17-dione + O2 → 9,10-disecoandrosta-1(10),2-dien-4-oate + H+  (cytosol)

22. MNXR76953
   9,10-disecoandrosta-1(10),2-dien-4-oate + H2O → (2Z,4Z)-2-Hydroxyhexa-2,4-dienoic acid + 3-[(3aS,4S,7aS)-7a-Methyl-1,5-dioxo-octahydro-1H-inden-4-yl]propanoic acid  (cytosol)
   Genes: HOBPFJ_01370

23. R09960
   H2O + (2Z,4Z)-2-Hydroxyhexa-2,4-dienoic acid → 4-Hydroxy-2-oxohexanoic acid + H+  (cytosol)

24. MNXR22341
   ATP + CoA + 3-[(3aS,4S,7aS)-7a-Methyl-1,5-dioxo-octahydro-1H-inden-4-yl]propanoic acid → 3-[(3aS,4S,7aS)-7a-Methyl-1,5-dioxo-octahydro-1H-inden-4-yl]propanoyl-CoA; + Diphosphate + AMP  (cytosol)
   Genes: HOBPFJ_05141

25. HIPB
   H+ + 3-[(3aS,4S,7aS)-7a-Methyl-1,5-dioxo-octahydro-1H-inden-4-yl]propanoyl-CoA; + NADH → 5-hydroxy-3-[(3aS,4S,5R,7aS)-7a-methyl-1,5-dioxo-octahydro-1H-inden-4-yl]propanoyl-CoA + NAD+  (cytosol)

26. MNXR87739
   FAD + 5-hydroxy-3-[(3aS,4S,5R,7aS)-7a-methyl-1,5-dioxo-octahydro-1H-inden-4-yl]propanoyl-CoA → FADH2 + (2E)-3-[(3aS,4S,5R,7aS)-5-hydroxy-7a-methyl-1-oxo-octahydro-1H-inden-4-yl]prop-2-enoyl-CoA  (cytosol)

27. MNXR84970
   H2O + (2E)-3-[(3aS,4S,5R,7aS)-5-hydroxy-7a-methyl-1-oxo-octahydro-1H-inden-4-yl]prop-2-enoyl-CoA → 3-[(3aS,4S,5R,7aS)-5-hydroxy-7a-methyl-1-oxo-octahydro-1H-inden-4-yl]-3-hydroxypropanoyl-CoA  (cytosol)

28. MNXR22345
   3-[(3aS,4S,5R,7aS)-5-hydroxy-7a-methyl-1-oxo-octahydro-1H-inden-4-yl]-3-hydroxypropanoyl-CoA + NAD+ → H+ + 3-[(3aS,4S,5R,7aS)-5-hydroxy-7a-methyl-1-oxo-octahydro-1H-inden-4-yl]-3-oxopropanoyl-CoA + NADH  (cytosol)

29. HIAA
   H2O + 3-[(3aS,4S,5R,7aS)-5-hydroxy-7a-methyl-1-oxo-octahydro-1H-inden-4-yl]-3-oxopropanoyl-CoA → Acetyl-CoA + 3-[(3aS,4S,5R,7aS)-5-hydroxy-7a-methyl-1-oxo-octahydro-1H-indene-4-carboxylate  (cytosol)

30. MNXR19104
   Chsterol c + NAD+ → Cholest-4-en-3-one + H+ + NADH  (cytosol)
   Genes: HOBPFJ_02507